A KEGG organism pathway
Organism: Klebsiella michiganensis M1 (Prokaryotes > Bacteria > Enterobacteria > Klebsiella)
The steps and any description are KEGG's general ones. This genome's genes are matched to them by orthology.

Reaction sequence 1 (genes listed for only part of it)
Step 1: Pyruvate => (R)-2-Methylmalate. Reaction R07399. No gene is listed for this step.
Step 2: (R)-2-Methylmalate <=> 2-Methylmaleate. (R)-2-Methylmalate <=> 2-Methylmaleate + H2O (R03896, EC 4.2.1.35). Catalysed by 3-isopropylmalate/(R)-2-methylmalate dehydratase large subunit: HR38_09575; 3-isopropylmalate/(R)-2-methylmalate dehydratase small subunit: leuD (HR38_09570).
Step 3: 2-Methylmaleate <=> D-erythro-3-Methylmalate. 2-Methylmaleate + H2O <=> D-erythro-3-Methylmalate (R03898, EC 4.2.1.35). Catalysed by 3-isopropylmalate/(R)-2-methylmalate dehydratase large subunit: HR38_09575; 3-isopropylmalate/(R)-2-methylmalate dehydratase small subunit: leuD.
Step 4: D-erythro-3-Methylmalate <=> 2-Oxobutanoate. 2-Oxobutanoate + CO2 + NADH + H+ <=> D-erythro-3-Methylmalate + NAD+ (R00994, EC 1.1.1.85). Catalysed by 3-isopropylmalate dehydrogenase: HR38_09580.

Further reactions
Pyruvate => (S)-2-Acetolactate. (S)-2-Acetolactate + CO2 <=> 2 Pyruvate (R00226, EC 2.2.1.6). Catalysed by acetolactate synthase I/II/III large subunit: HR38_20690, HR38_09595, HR38_04925, HR38_06025; acetolactate synthase I/III small subunit: ilvH (HR38_09600), HR38_04920; acetolactate synthase II small subunit: ilvM (HR38_29710), ilvM (HR38_06030).
(S)-2-Acetolactate => (R)-Acetoin. (S)-2-Acetolactate <=> (R)-Acetoin + CO2 (R02948, EC 4.1.1.5). Catalysed by acetolactate decarboxylase: HR38_20685.
L-threo-3-Methylaspartate <=> L-Glutamate (R00262, EC 5.4.99.1). Catalysed by methylaspartate mutase sigma subunit: HR38_13455; methylaspartate mutase epsilon subunit: HR38_13445.
Itaconate <=> Itaconyl-CoA. ATP + Itaconate + CoA <=> ADP + Orthophosphate + Itaconyl-CoA (R02404, EC 6.2.1.5). Catalysed by succinyl-CoA synthetase alpha subunit: HR38_13380; succinyl-CoA synthetase beta subunit: sucC (HR38_13375).
L-threo-3-Methylaspartate => Mesaconate. L-threo-3-Methylaspartate <=> Mesaconate + Ammonia (R03696, EC 4.3.1.2). Catalysed by methylaspartate ammonia-lyase: HR38_13440.

Name of this pathway: C5-Branched dibasic acid metabolism - Klebsiella michiganensis M1
KEGG pathway kom00660
Class: Metabolism > Carbohydrate metabolism
